# Sulfur metabolism - Bifidobacterium adolescentis JCM 19861
KEGG pathway bfj00920
Organism: Bifidobacterium adolescentis JCM 19861 (Prokaryotes > Bacteria > Actinomycetota > Bifidobacterium)
Derived from the reference map by orthology, which does not show that the pathway is active here.
Class: Metabolism > Energy metabolism

Sulfur is an essential element for life and the metabolism of organic sulfur compounds plays an important role in the global sulfur cycle. Sulfur occurs in various oxidation states ranging from +6 in sulfate to -2 in sulfide (H2S). Sulfate reduction can occur in both an energy consuming assimilatory pathway and an energy producing dissimilatory pathway. The assimilatory pathway, which is found in a wide range of organisms, produces reduced sulfur compounds for the biosynthesis of S-containing amino acids and does not lead to direct excretion of sulfide. In the dissimilatory pathway, which is restricted to obligatory anaerobic bacterial and archaeal lineages, sulfate (or sulfur) is the terminal electron acceptor of the respiratory chain producing large quantities of inorganic sulfide. Both pathways start from the activation of sulfate by reaction with ATP to form adenylyl sulfate (APS). In the assimilatory pathway APS is converted to 3'-phosphoadenylyl sulfate (PAPS) and then reduced to sulfite, and sulfite is further reduced to sulfide by the assimilatory sulfite reductase. In the dissimilatory pathway APS is directly reduced to sulfite, and sulfite is further reduced to sulfide by the dissimilatory sulfite reductase. The capacity for oxidation of sulfur is quite widespread among bacteria and archaea, comprising phototrophs and chemolithoautotrophs. The SOX (sulfur-oxidation) system is a well-known sulfur oxidation pathway and is found in both photosynthetic and non-photosynthetic sulfur-oxidizing bacteria. Green sulfur bacteria and purple sulfur bacteria carry out anoxygenic photosynthesis with reduced sulfur compounds such as sulfide and elemental sulfur, as well as thiosulfate (in some species with the SOX system), as the electron donor for photoautotrophic growth. In some chemolithoautotrophic sulfur oxidizers (such as Thiobacillus denitrificans), it has been suggested that dissimilatory sulfur reduction enzymes operate in the reverse direction, forming a sulfur oxidation pathway from sulfite to APS and then to sulfate.

## Reactions
L-Serine => O-Acetyl-L-serine. L-Serine + Acetyl-CoA <=> O-Acetyl-L-serine + CoA (R00586, EC 2.3.1.30). Catalysed by serine O-acetyltransferase: B19861_16210.
O-Succinyl-L-homoserine + Hydrogen sulfide => Succinate + L-Homocysteine. O-Succinyl-L-homoserine + Hydrogen sulfide <=> L-Homocysteine + Succinate (R01288, EC 2.5.1.48). Catalysed by cystathionine gamma-synthase: B19861_04710.
L-Homoserine => O-Succinyl-L-homoserine. Succinyl-CoA + L-Homoserine <=> CoA + O-Succinyl-L-homoserine (R01777, EC 2.3.1.46). Catalysed by homoserine O-succinyltransferase/O-acetyltransferase: metA (B19861_16700).
